One subsystem of output_orthofinder_from_IAI1 (PaulineGHG/aucomana), a genome-scale metabolic model of an organism or community that the file does not name: 6 reactions and 5 genes.

1. glucose-1-phosphate adenylyltransferase
   H+ + ATP + α-D-glucopyranose 1-phosphate -> ADP-α-D-glucose + diphosphate  (cytosol)
   Genes: CP000802_1_3632

2. glycogen synthase
   ADP-α-D-glucose + a (1→4)-α-D-glucan <-> ADP + a (1→4)-α-D-glucan  (cytosol)
   Genes: CP000802_1_3631

3. 1,4-alpha-glucan branching enzyme
   a (1→4)-α-D-glucan -> a (1,6)-α-D-glucosyl-(1,4)-α-glucan  (cytosol)
   Genes: CP000802_1_3634

4. phosphoglucomutase
   α-D-glucopyranose 1-phosphate <-> D-glucopyranose 6-phosphate  (cytosol)
   Genes: CP000802_1_0733

5. glucosephosphate isomerase
   D-glucopyranose 6-phosphate <-> β-D-fructofuranose 6-phosphate  (cytosol)
   Genes: CP000802_1_4264

6. 1,4-alpha-glucan branching enzyme
   α-amylose -> amylopectin  (cytosol)
   Genes: CP000802_1_3634

Genes: CP000802_1_3632, CP000802_1_3631, CP000802_1_4264, CP000802_1_0733, CP000802_1_3634

Subsystem: starch biosynthesis